Aminoacyl-tRNA biosynthesis - Dolichospermum sp. UKL201
KEGG pathway doz00970
Organism: Dolichospermum sp. UKL201 (Prokaryotes > Bacteria > Cyanobacteriota > Dolichospermum)
Projected from a reference pathway through KEGG orthologs, so not all of it need apply to this organism.
Only part of this genome's gene assignments is listed here.
Class: Genetic Information Processing > Translation

Reactions:
- L-Alanine => L-Alanyl-tRNA. ATP + L-Alanine + tRNA(Ala) <=> AMP + Diphosphate + L-Alanyl-tRNA (R03038, EC 6.1.1.7). Catalysed by alanyl-tRNA synthetase: alaS (HEP80_08820).
- L-Arginine => L-Arginyl-tRNA(Arg). ATP + L-Arginine + tRNA(Arg) <=> AMP + Diphosphate + L-Arginyl-tRNA(Arg) (R03646, EC 6.1.1.19). Catalysed by arginyl-tRNA synthetase: argS (HEP80_22815).
- L-Asparagine => L-Asparaginyl-tRNA(Asn). ATP + L-Asparagine + tRNA(Asn) <=> AMP + Diphosphate + L-Asparaginyl-tRNA(Asn) (R03648, EC 6.1.1.22). Catalysed by asparaginyl-tRNA synthetase: asnS (HEP80_04430).
- L-Asparaginyl-tRNA(Asn) => L-Aspartyl-tRNA(Asn). L-Asparaginyl-tRNA(Asn) + L-Glutamate + Orthophosphate + ADP <=> L-Aspartyl-tRNA(Asn) + L-Glutamine + ATP + H2O (R04212, EC 6.3.5.6). Catalysed by aspartyl-tRNA(Asn)/glutamyl-tRNA(Gln) amidotransferase subunit A: gatA (HEP80_02090); aspartyl-tRNA(Asn)/glutamyl-tRNA(Gln) amidotransferase subunit B: gatB (HEP80_11080); aspartyl-tRNA(Asn)/glutamyl-tRNA(Gln) amidotransferase subunit C: gatC (HEP80_12250).
- Glutaminyl-tRNA => L-Glutamyl-tRNA(Gln). Glutaminyl-tRNA + L-Glutamate + Orthophosphate + ADP <=> L-Glutamyl-tRNA(Gln) + L-Glutamine + ATP + H2O (R03905, EC 6.3.5.7). Catalysed by aspartyl-tRNA(Asn)/glutamyl-tRNA(Gln) amidotransferase subunit A: gatA; aspartyl-tRNA(Asn)/glutamyl-tRNA(Gln) amidotransferase subunit B: gatB; aspartyl-tRNA(Asn)/glutamyl-tRNA(Gln) amidotransferase subunit C: gatC.
- Glycine => Glycyl-tRNA(Gly). ATP + Glycine + tRNA(Gly) <=> AMP + Diphosphate + Glycyl-tRNA(Gly) (R03654, EC 6.1.1.14). Catalysed by glycyl-tRNA synthetase alpha chain: glyQ (HEP80_22090).
- L-Isoleucine => L-Isoleucyl-tRNA(Ile). ATP + L-Isoleucine + tRNA(Ile) <=> AMP + Diphosphate + L-Isoleucyl-tRNA(Ile) (R03656, EC 6.1.1.5). Catalysed by isoleucyl-tRNA synthetase: ileS (HEP80_15430).
- L-Leucine => L-Leucyl-tRNA. ATP + L-Leucine + tRNA(Leu) <=> AMP + Diphosphate + L-Leucyl-tRNA (R03657, EC 6.1.1.4). Catalysed by leucyl-tRNA synthetase: leuS (HEP80_11050).
- L-Lysine => L-Lysyl-tRNA. ATP + L-Lysine + tRNA(Lys) <=> AMP + Diphosphate + L-Lysyl-tRNA (R03658, EC 6.1.1.6). Catalysed by lysyl-tRNA synthetase, class I: lysS (HEP80_24825).
- L-Phenylalanine => L-Phenylalanyl-tRNA(Phe). ATP + L-Phenylalanine + tRNA(Phe) <=> AMP + Diphosphate + L-Phenylalanyl-tRNA(Phe) (R03660, EC 6.1.1.20). Catalysed by phenylalanyl-tRNA synthetase alpha chain: pheS (HEP80_00305).
- L-Serine => L-Seryl-tRNA(Ser). ATP + L-Serine + tRNA(Ser) <=> AMP + Diphosphate + L-Seryl-tRNA(Ser) (R03662, EC 6.1.1.11). Catalysed by seryl-tRNA synthetase: serS (HEP80_16525).
- L-Tryptophan => L-Tryptophanyl-tRNA(Trp). ATP + L-Tryptophan + tRNA(Trp) <=> AMP + Diphosphate + L-Tryptophanyl-tRNA(Trp) (R03664, EC 6.1.1.2). Catalysed by tryptophanyl-tRNA synthetase: trpS (HEP80_23400).
- L-Aspartate => L-Aspartyl-tRNA(Asp). tRNA(Asp) + L-Aspartate + ATP <=> L-Aspartyl-tRNA(Asp) + Diphosphate + AMP (R05577, EC 6.1.1.12). Catalysed by aspartyl-tRNA synthetase: aspS (HEP80_10840).
- L-Serine => L-Seryl-tRNA(Sec). ATP + L-Serine + tRNA(Sec) <=> AMP + Diphosphate + L-Seryl-tRNA(Sec) (R08218, EC 6.1.1.11). Catalysed by seryl-tRNA synthetase: serS.

Other genes on the map:
- HEP80_02665: tRNA-Asp [K14221]
- HEP80_22080: tRNA-Ile [K14227]
